De Novo Triacylglycerol Biosynthesis TG(18:0/18:3(6Z,9Z,12Z)/18:3(9Z,12Z,15Z)) (SMP0089906, PW090926)

Organism: Rattus norvegicus
Category: Metabolite Pathway / Metabolic
Propagated by homology from SMP0018618

Description
A triglyceride (TG, triacylglycerol, TAG, or triacylglyceride) is an ester derived from glycerol and three fatty acids. Triglycerides are the main constituents of body fat in humans and other animals, as well as vegetable fat. They are also present in the blood to enable the bidirectional transference of adipose fat and blood glucose from the liver, and are a major component of human skin oils (Wikipedia). De novo biosynthesis of triglycerides is also known as the phosphatidic acid pathway, and it is mainly associated with the liver and adipose tissue. All membrane-localized enzymes are coloured dark green in the image. First, dihydroxyacetone phosphate (or glycerone phosphate) from glycolysis is used by the cytosolic enzyme glycerol-3-phosphate dehydrogenase [NAD(+)] to synthesize sn-glycerol 3-phosphate. Second, the mitochondrial outer membrane enzyme glycerol-3-phosphate acyltransferase esterifies an acyl-group to the sn-1 position of sn-glycerol 3-phosphate to form 1-acyl-sn-glycerol 3-phosphate (lysophosphatidic acid or LPA). The next three steps are localized to the endoplasmic reticulum membrane. The enzyme 1-acyl-sn-glycerol-3-phosphate acyltransferase converts LPA into phosphatidic acid (1,2-diacyl-sn-glycerol 3-phosphate) by esterifying an acyl-group to the sn-2 position of the glycerol backbone. Next, magnesium-dependent phosphatidate phosphatase catalyzes the conversion of phosphatidic acid into diacylglycerol. Last, the enzyme diacylglycerol O-acyltransferase synthesizes triacylglycerol from diacylglycerol and a fatty acyl-CoA.

Proteins
Glycerol-3-phosphate dehydrogenase [NAD(+)] (Gpd1l, D3ZAP9); Glycerol-3-phosphate acyltransferase 2, mitochondrial (Gpat2, D3ZI76); 1-acylglycerol-3-phosphate O-acyltransferase 1; Lipin 2; Diacylglycerol O-acyltransferase 1 (Dgat1, Q9ERM3)

Metabolites
Coenzyme A; DG(18:0/18:3(6Z,9Z,12Z)/0:0); Dihydroxyacetone phosphate; Glycerol 3-phosphate; Hydrogen Ion; LPA(18:0/0:0); NAD; NADH; PA(18:0/18:3(6Z,9Z,12Z)); Phosphate; Stearoyl-CoA; TG(18:0/18:3(6Z,9Z,12Z)/18:3(9Z,12Z,15Z)); Water; alpha-Linolenoyl-CoA; gamma-Linolenoyl-CoA

Reactions and transport
1. NADH + Dihydroxyacetone phosphate + Hydrogen Ion => NAD + Glycerol 3-phosphate; catalyst: Glycerol-3-phosphate dehydrogenase [NAD(+)], cytoplasmic (Gpd1l)
2. Stearoyl-CoA + Glycerol 3-phosphate => Coenzyme A + LPA(18:0/0:0); catalyst: Glycerol-3-phosphate acyltransferase 2, mitochondrial (Gpat2)
3. Transport: LPA(18:0/0:0) [Mitochondrial Outer Membrane] => LPA(18:0/0:0) [Endoplasmic Reticulum Membrane]
4. LPA(18:0/0:0) + gamma-Linolenoyl-CoA => Coenzyme A + PA(18:0/18:3(6Z,9Z,12Z)); catalyst: 1-acylglycerol-3-phosphate O-acyltransferase 1
5. PA(18:0/18:3(6Z,9Z,12Z)) + Water => DG(18:0/18:3(6Z,9Z,12Z)/0:0) + Phosphate; catalyst: Lipin 2
6. DG(18:0/18:3(6Z,9Z,12Z)/0:0) + alpha-Linolenoyl-CoA => Coenzyme A + TG(18:0/18:3(6Z,9Z,12Z)/18:3(9Z,12Z,15Z)); catalyst: Diacylglycerol O-acyltransferase (Dgat1)

Linked pathways
Glycolysis via Dihydroxyacetone phosphate

References
PMID 15057822, PMID 22673903